ecMycoModel_max (Blanka-Izso/GECKO): Fatty Acid Degradation
Organism: Mycobacterium tuberculosis H37Rv
68 reactions and 34 genes.
The model file names no subsystems; reactions are grouped by the subsystem or pathway that their identifiers have in BiGG, VMH, KEGG or MetaCyc, so a group may be only a fragment of its pathway.

1. Fatty acid  CoA ligase  tetradecanoate
   ATP + Coenzyme A + Tetradecanoate (n-C14:0) -> AMP + Diphosphate + Tetradecanoyl-CoA (n-C14:0CoA)  (cytosol)
   Genes: fadD34

2. Fatty acid  CoA ligase  tetradecanoate  (reversible)
   AMP + Diphosphate + Tetradecanoyl-CoA (n-C14:0CoA) -> ATP + Coenzyme A + Tetradecanoate (n-C14:0)  (cytosol)
   Genes: fadD34

3. Fatty acid  CoA ligase  tetradecanoate
   ATP + Coenzyme A + Tetradecanoate (n-C14:0) -> AMP + Diphosphate + Tetradecanoyl-CoA (n-C14:0CoA)  (cytosol)
   Genes: fadD14

4. Fatty acid  CoA ligase  tetradecanoate  (reversible)
   AMP + Diphosphate + Tetradecanoyl-CoA (n-C14:0CoA) -> ATP + Coenzyme A + Tetradecanoate (n-C14:0)  (cytosol)
   Genes: fadD14

5. Fatty acid  CoA ligase  tetradecanoate
   ATP + Coenzyme A + Tetradecanoate (n-C14:0) -> AMP + Diphosphate + Tetradecanoyl-CoA (n-C14:0CoA)  (cytosol)
   Genes: fadD21

6. Fatty acid  CoA ligase  tetradecanoate  (reversible)
   AMP + Diphosphate + Tetradecanoyl-CoA (n-C14:0CoA) -> ATP + Coenzyme A + Tetradecanoate (n-C14:0)  (cytosol)
   Genes: fadD21

7. Fatty acid  CoA ligase  tetradecanoate
   ATP + Coenzyme A + Tetradecanoate (n-C14:0) -> AMP + Diphosphate + Tetradecanoyl-CoA (n-C14:0CoA)  (cytosol)
   Genes: fadD36

8. Fatty acid  CoA ligase  tetradecanoate  (reversible)
   AMP + Diphosphate + Tetradecanoyl-CoA (n-C14:0CoA) -> ATP + Coenzyme A + Tetradecanoate (n-C14:0)  (cytosol)
   Genes: fadD36

9. Fatty acid  CoA ligase  tetradecanoate
   ATP + Coenzyme A + Tetradecanoate (n-C14:0) -> AMP + Diphosphate + Tetradecanoyl-CoA (n-C14:0CoA)  (cytosol)
   Genes: fadD6

10. Fatty acid  CoA ligase  tetradecanoate  (reversible)
   AMP + Diphosphate + Tetradecanoyl-CoA (n-C14:0CoA) -> ATP + Coenzyme A + Tetradecanoate (n-C14:0)  (cytosol)
   Genes: fadD6

11. Fatty acid  CoA ligase  tetradecanoate
   ATP + Coenzyme A + Tetradecanoate (n-C14:0) -> AMP + Diphosphate + Tetradecanoyl-CoA (n-C14:0CoA)  (cytosol)
   Genes: fadD12

12. Fatty acid  CoA ligase  tetradecanoate  (reversible)
   AMP + Diphosphate + Tetradecanoyl-CoA (n-C14:0CoA) -> ATP + Coenzyme A + Tetradecanoate (n-C14:0)  (cytosol)
   Genes: fadD12

13. Fatty acid  CoA ligase  tetradecanoate
   ATP + Coenzyme A + Tetradecanoate (n-C14:0) -> AMP + Diphosphate + Tetradecanoyl-CoA (n-C14:0CoA)  (cytosol)
   Genes: fadD25

14. Fatty acid  CoA ligase  tetradecanoate  (reversible)
   AMP + Diphosphate + Tetradecanoyl-CoA (n-C14:0CoA) -> ATP + Coenzyme A + Tetradecanoate (n-C14:0)  (cytosol)
   Genes: fadD25

15. Fatty acid  CoA ligase  tetradecanoate
   ATP + Coenzyme A + Tetradecanoate (n-C14:0) -> AMP + Diphosphate + Tetradecanoyl-CoA (n-C14:0CoA)  (cytosol)
   Genes: fadD24

16. Fatty acid  CoA ligase  tetradecanoate  (reversible)
   AMP + Diphosphate + Tetradecanoyl-CoA (n-C14:0CoA) -> ATP + Coenzyme A + Tetradecanoate (n-C14:0)  (cytosol)
   Genes: fadD24

17. Fatty acid  CoA ligase  tetradecanoate
   ATP + Coenzyme A + Tetradecanoate (n-C14:0) -> AMP + Diphosphate + Tetradecanoyl-CoA (n-C14:0CoA)  (cytosol)
   Genes: Rv1549

18. Fatty acid  CoA ligase  tetradecanoate  (reversible)
   AMP + Diphosphate + Tetradecanoyl-CoA (n-C14:0CoA) -> ATP + Coenzyme A + Tetradecanoate (n-C14:0)  (cytosol)
   Genes: Rv1549

19. Fatty acid  CoA ligase  tetradecanoate
   ATP + Coenzyme A + Tetradecanoate (n-C14:0) -> AMP + Diphosphate + Tetradecanoyl-CoA (n-C14:0CoA)  (cytosol)
   Genes: fadD11

20. Fatty acid  CoA ligase  tetradecanoate  (reversible)
   AMP + Diphosphate + Tetradecanoyl-CoA (n-C14:0CoA) -> ATP + Coenzyme A + Tetradecanoate (n-C14:0)  (cytosol)
   Genes: fadD11

21. Fatty acid  CoA ligase  tetradecanoate
   ATP + Coenzyme A + Tetradecanoate (n-C14:0) -> AMP + Diphosphate + Tetradecanoyl-CoA (n-C14:0CoA)  (cytosol)
   Genes: fadD1

22. Fatty acid  CoA ligase  tetradecanoate  (reversible)
   AMP + Diphosphate + Tetradecanoyl-CoA (n-C14:0CoA) -> ATP + Coenzyme A + Tetradecanoate (n-C14:0)  (cytosol)
   Genes: fadD1

23. Fatty acid  CoA ligase  tetradecanoate
   ATP + Coenzyme A + Tetradecanoate (n-C14:0) -> AMP + Diphosphate + Tetradecanoyl-CoA (n-C14:0CoA)  (cytosol)
   Genes: fadD10

24. Fatty acid  CoA ligase  tetradecanoate  (reversible)
   AMP + Diphosphate + Tetradecanoyl-CoA (n-C14:0CoA) -> ATP + Coenzyme A + Tetradecanoate (n-C14:0)  (cytosol)
   Genes: fadD10

25. Fatty acid  CoA ligase  tetradecanoate
   ATP + Coenzyme A + Tetradecanoate (n-C14:0) -> AMP + Diphosphate + Tetradecanoyl-CoA (n-C14:0CoA)  (cytosol)
   Genes: fadD31

26. Fatty acid  CoA ligase  tetradecanoate  (reversible)
   AMP + Diphosphate + Tetradecanoyl-CoA (n-C14:0CoA) -> ATP + Coenzyme A + Tetradecanoate (n-C14:0)  (cytosol)
   Genes: fadD31

27. Fatty acid  CoA ligase  tetradecanoate
   ATP + Coenzyme A + Tetradecanoate (n-C14:0) -> AMP + Diphosphate + Tetradecanoyl-CoA (n-C14:0CoA)  (cytosol)
   Genes: fadD15

28. Fatty acid  CoA ligase  tetradecanoate  (reversible)
   AMP + Diphosphate + Tetradecanoyl-CoA (n-C14:0CoA) -> ATP + Coenzyme A + Tetradecanoate (n-C14:0)  (cytosol)
   Genes: fadD15

29. Fatty acid  CoA ligase  tetradecanoate
   ATP + Coenzyme A + Tetradecanoate (n-C14:0) -> AMP + Diphosphate + Tetradecanoyl-CoA (n-C14:0CoA)  (cytosol)
   Genes: fadD35

30. Fatty acid  CoA ligase  tetradecanoate  (reversible)
   AMP + Diphosphate + Tetradecanoyl-CoA (n-C14:0CoA) -> ATP + Coenzyme A + Tetradecanoate (n-C14:0)  (cytosol)
   Genes: fadD35

31. Fatty acid  CoA ligase  tetradecanoate
   ATP + Coenzyme A + Tetradecanoate (n-C14:0) -> AMP + Diphosphate + Tetradecanoyl-CoA (n-C14:0CoA)  (cytosol)
   Genes: fadD9

32. Fatty acid  CoA ligase  tetradecanoate  (reversible)
   AMP + Diphosphate + Tetradecanoyl-CoA (n-C14:0CoA) -> ATP + Coenzyme A + Tetradecanoate (n-C14:0)  (cytosol)
   Genes: fadD9

33. Fatty acid  CoA ligase  tetradecanoate
   ATP + Coenzyme A + Tetradecanoate (n-C14:0) -> AMP + Diphosphate + Tetradecanoyl-CoA (n-C14:0CoA)  (cytosol)
   Genes: fadD26

34. Fatty acid  CoA ligase  tetradecanoate  (reversible)
   AMP + Diphosphate + Tetradecanoyl-CoA (n-C14:0CoA) -> ATP + Coenzyme A + Tetradecanoate (n-C14:0)  (cytosol)
   Genes: fadD26

35. Fatty acid  CoA ligase  tetradecanoate
   ATP + Coenzyme A + Tetradecanoate (n-C14:0) -> AMP + Diphosphate + Tetradecanoyl-CoA (n-C14:0CoA)  (cytosol)
   Genes: fadD28

36. Fatty acid  CoA ligase  tetradecanoate  (reversible)
   AMP + Diphosphate + Tetradecanoyl-CoA (n-C14:0CoA) -> ATP + Coenzyme A + Tetradecanoate (n-C14:0)  (cytosol)
   Genes: fadD28

37. Fatty acid  CoA ligase  tetradecanoate
   ATP + Coenzyme A + Tetradecanoate (n-C14:0) -> AMP + Diphosphate + Tetradecanoyl-CoA (n-C14:0CoA)  (cytosol)
   Genes: fadD22

38. Fatty acid  CoA ligase  tetradecanoate  (reversible)
   AMP + Diphosphate + Tetradecanoyl-CoA (n-C14:0CoA) -> ATP + Coenzyme A + Tetradecanoate (n-C14:0)  (cytosol)
   Genes: fadD22

39. Fatty acid  CoA ligase  tetradecanoate
   ATP + Coenzyme A + Tetradecanoate (n-C14:0) -> AMP + Diphosphate + Tetradecanoyl-CoA (n-C14:0CoA)  (cytosol)
   Genes: fadD29

40. Fatty acid  CoA ligase  tetradecanoate  (reversible)
   AMP + Diphosphate + Tetradecanoyl-CoA (n-C14:0CoA) -> ATP + Coenzyme A + Tetradecanoate (n-C14:0)  (cytosol)
   Genes: fadD29

41. Fatty acid  CoA ligase  tetradecanoate
   ATP + Coenzyme A + Tetradecanoate (n-C14:0) -> AMP + Diphosphate + Tetradecanoyl-CoA (n-C14:0CoA)  (cytosol)
   Genes: fadD13

42. Fatty acid  CoA ligase  tetradecanoate  (reversible)
   AMP + Diphosphate + Tetradecanoyl-CoA (n-C14:0CoA) -> ATP + Coenzyme A + Tetradecanoate (n-C14:0)  (cytosol)
   Genes: fadD13

43. Fatty acid  CoA ligase  tetradecanoate
   ATP + Coenzyme A + Tetradecanoate (n-C14:0) -> AMP + Diphosphate + Tetradecanoyl-CoA (n-C14:0CoA)  (cytosol)
   Genes: fadD17

44. Fatty acid  CoA ligase  tetradecanoate  (reversible)
   AMP + Diphosphate + Tetradecanoyl-CoA (n-C14:0CoA) -> ATP + Coenzyme A + Tetradecanoate (n-C14:0)  (cytosol)
   Genes: fadD17

45. Fatty acid  CoA ligase  tetradecanoate
   ATP + Coenzyme A + Tetradecanoate (n-C14:0) -> AMP + Diphosphate + Tetradecanoyl-CoA (n-C14:0CoA)  (cytosol)
   Genes: fadD7

46. Fatty acid  CoA ligase  tetradecanoate  (reversible)
   AMP + Diphosphate + Tetradecanoyl-CoA (n-C14:0CoA) -> ATP + Coenzyme A + Tetradecanoate (n-C14:0)  (cytosol)
   Genes: fadD7

47. Fatty acid  CoA ligase  tetradecanoate
   ATP + Coenzyme A + Tetradecanoate (n-C14:0) -> AMP + Diphosphate + Tetradecanoyl-CoA (n-C14:0CoA)  (cytosol)
   Genes: fadD18

48. Fatty acid  CoA ligase  tetradecanoate  (reversible)
   AMP + Diphosphate + Tetradecanoyl-CoA (n-C14:0CoA) -> ATP + Coenzyme A + Tetradecanoate (n-C14:0)  (cytosol)
   Genes: fadD18

49. Fatty acid  CoA ligase  tetradecanoate
   ATP + Coenzyme A + Tetradecanoate (n-C14:0) -> AMP + Diphosphate + Tetradecanoyl-CoA (n-C14:0CoA)  (cytosol)
   Genes: fadD19

50. Fatty acid  CoA ligase  tetradecanoate  (reversible)
   AMP + Diphosphate + Tetradecanoyl-CoA (n-C14:0CoA) -> ATP + Coenzyme A + Tetradecanoate (n-C14:0)  (cytosol)
   Genes: fadD19

51. Fatty acid  CoA ligase  tetradecanoate
   ATP + Coenzyme A + Tetradecanoate (n-C14:0) -> AMP + Diphosphate + Tetradecanoyl-CoA (n-C14:0CoA)  (cytosol)
   Genes: fadD3

52. Fatty acid  CoA ligase  tetradecanoate  (reversible)
   AMP + Diphosphate + Tetradecanoyl-CoA (n-C14:0CoA) -> ATP + Coenzyme A + Tetradecanoate (n-C14:0)  (cytosol)
   Genes: fadD3

53. Fatty acid  CoA ligase  tetradecanoate
   ATP + Coenzyme A + Tetradecanoate (n-C14:0) -> AMP + Diphosphate + Tetradecanoyl-CoA (n-C14:0CoA)  (cytosol)
   Genes: fadD32

54. Fatty acid  CoA ligase  tetradecanoate  (reversible)
   AMP + Diphosphate + Tetradecanoyl-CoA (n-C14:0CoA) -> ATP + Coenzyme A + Tetradecanoate (n-C14:0)  (cytosol)
   Genes: fadD32

55. Fatty acid  CoA ligase  tetradecanoate
   ATP + Coenzyme A + Tetradecanoate (n-C14:0) -> AMP + Diphosphate + Tetradecanoyl-CoA (n-C14:0CoA)  (cytosol)
   Genes: fadD23

56. Fatty acid  CoA ligase  tetradecanoate  (reversible)
   AMP + Diphosphate + Tetradecanoyl-CoA (n-C14:0CoA) -> ATP + Coenzyme A + Tetradecanoate (n-C14:0)  (cytosol)
   Genes: fadD23

57. Fatty acid  CoA ligase  tetradecanoate
   ATP + Coenzyme A + Tetradecanoate (n-C14:0) -> AMP + Diphosphate + Tetradecanoyl-CoA (n-C14:0CoA)  (cytosol)
   Genes: fadD5

58. Fatty acid  CoA ligase  tetradecanoate  (reversible)
   AMP + Diphosphate + Tetradecanoyl-CoA (n-C14:0CoA) -> ATP + Coenzyme A + Tetradecanoate (n-C14:0)  (cytosol)
   Genes: fadD5

59. Fatty acid  CoA ligase  tetradecanoate
   ATP + Coenzyme A + Tetradecanoate (n-C14:0) -> AMP + Diphosphate + Tetradecanoyl-CoA (n-C14:0CoA)  (cytosol)
   Genes: fadD4

60. Fatty acid  CoA ligase  tetradecanoate  (reversible)
   AMP + Diphosphate + Tetradecanoyl-CoA (n-C14:0CoA) -> ATP + Coenzyme A + Tetradecanoate (n-C14:0)  (cytosol)
   Genes: fadD4

61. Fatty acid  CoA ligase  tetradecanoate
   ATP + Coenzyme A + Tetradecanoate (n-C14:0) -> AMP + Diphosphate + Tetradecanoyl-CoA (n-C14:0CoA)  (cytosol)
   Genes: fadD2

62. Fatty acid  CoA ligase  tetradecanoate  (reversible)
   AMP + Diphosphate + Tetradecanoyl-CoA (n-C14:0CoA) -> ATP + Coenzyme A + Tetradecanoate (n-C14:0)  (cytosol)
   Genes: fadD2

63. Fatty acid  CoA ligase  tetradecanoate
   ATP + Coenzyme A + Tetradecanoate (n-C14:0) -> AMP + Diphosphate + Tetradecanoyl-CoA (n-C14:0CoA)  (cytosol)
   Genes: fadD30

64. Fatty acid  CoA ligase  tetradecanoate  (reversible)
   AMP + Diphosphate + Tetradecanoyl-CoA (n-C14:0CoA) -> ATP + Coenzyme A + Tetradecanoate (n-C14:0)  (cytosol)
   Genes: fadD30

65. Fatty acid  CoA ligase  tetradecanoate
   ATP + Coenzyme A + Tetradecanoate (n-C14:0) -> AMP + Diphosphate + Tetradecanoyl-CoA (n-C14:0CoA)  (cytosol)
   Genes: fadD8

66. Fatty acid  CoA ligase  tetradecanoate  (reversible)
   AMP + Diphosphate + Tetradecanoyl-CoA (n-C14:0CoA) -> ATP + Coenzyme A + Tetradecanoate (n-C14:0)  (cytosol)
   Genes: fadD8

67. Fatty acid  CoA ligase  tetradecanoate
   ATP + Coenzyme A + Tetradecanoate (n-C14:0) -> AMP + Diphosphate + Tetradecanoyl-CoA (n-C14:0CoA)  (cytosol)
   Genes: Rv0852

68. Fatty acid  CoA ligase  tetradecanoate  (reversible)
   AMP + Diphosphate + Tetradecanoyl-CoA (n-C14:0CoA) -> ATP + Coenzyme A + Tetradecanoate (n-C14:0)  (cytosol)
   Genes: Rv0852